One subsystem of Lactobacillus parabuchneri strain FAM21829 (Tjmoutinho/Lactobacillus), a genome-scale metabolic model of Lentilactobacillus parabuchneri: 4 reactions and 9 genes.
The model file names no subsystems; reactions are grouped by the subsystem or pathway that their identifiers have in BiGG, VMH, KEGG or MetaCyc, so a group may be only a fragment of its pathway.

1. glycerol:NAD+ 2-oxidoreductase, EC 1.1.1.6
   NAD + Glycerol <-> NADH + H+ + Glycerone  (cytosol)
   Genes: 152331_._19_._peg_._1424 or 152331_._19_._peg_._1424

2. ATP:glycerol 3-phosphotransferase, EC 2.7.1.30
   ATP + Glycerol <-> ADP + H+ + Glycerol-3-phosphate  (cytosol)
   Genes: 152331_._19_._peg_._2235 or 152331_._19_._peg_._284

3. Glycerol:NAD+ oxidoreductase, EC 1.1.1.-, 1.1.1.1, 1.1.1.21
   NAD + Glycerol <-> NADH + H+ + D-Glyceraldehyde  (cytosol)
   Genes: 152331_._19_._peg_._1073 or 152331_._19_._peg_._1440 or 152331_._19_._peg_._1896 or 152331_._19_._peg_._2106 or 152331_._19_._peg_._2487

4. propane-1,3-diol:NAD+ 1-oxidoreductase, EC 1.1.1.202
   NAD + 1,3-Propanediol <-> NADH + H+ + 3-Hydroxypropanal  (cytosol)
   Genes: 152331_._19_._peg_._129 or 152331_._19_._peg_._129

Genes: 152331_._19_._peg_._1424, 152331_._19_._peg_._2235, 152331_._19_._peg_._284, 152331_._19_._peg_._1073, 152331_._19_._peg_._1440, 152331_._19_._peg_._1896, 152331_._19_._peg_._2106, 152331_._19_._peg_._2487, 152331_._19_._peg_._129

Subsystem: Glycerolipid metabolism